2-Oxocarboxylic acid metabolism - Spiroplasma sabaudiense
KEGG pathway ssab01210
Organism: Spiroplasma sabaudiense (Prokaryotes > Bacteria > Mycoplasmatota > Spiroplasma)
The steps and any description are KEGG's general ones. This genome's genes are matched to them by orthology.
Only part of this genome's gene assignments is listed here.
Class: Pathway map

## Reactions
- 2-Oxoglutarate => Succinyl-CoA. 2-Oxoglutarate + CoA + NAD+ <=> Succinyl-CoA + CO2 + NADH + H+ (R08549, EC 1.2.1.105). Catalysed by dihydrolipoyl dehydrogenase: pdhD (SSABA_v1c02460).
- 2-Oxoadipate => Glutaryl-CoA. 2-Oxoadipate + CoA + NAD+ <=> Glutaryl-CoA + CO2 + NADH + H+ (R01933, EC 1.2.1.-). Catalysed by dihydrolipoyl dehydrogenase: pdhD.
- Pyruvate => Acetyl-CoA. Pyruvate + CoA + NAD+ <=> Acetyl-CoA + CO2 + NADH + H+ (R00209, EC 1.2.1.104). Catalysed by pyruvate dehydrogenase E1 component subunit alpha: pdhA (SSABA_v1c02430); pyruvate dehydrogenase E1 component subunit beta: pdhB (SSABA_v1c02440); dihydrolipoyl dehydrogenase: pdhD; pyruvate dehydrogenase E2 component (dihydrolipoyllysine-residue acetyltransferase): pdhC (SSABA_v1c02450).
- 3-Methyl-2-oxobutanoic acid => 2-Methylpropanoyl-CoA. 3-Methyl-2-oxobutanoic acid + CoA + NAD+ <=> 2-Methylpropanoyl-CoA + CO2 + NADH + H+ (R01210, EC 1.2.1.25). Catalysed by dihydrolipoyl dehydrogenase: pdhD.
- (S)-3-Methyl-2-oxopentanoic acid => (S)-2-Methylbutanoyl-CoA. (S)-3-Methyl-2-oxopentanoic acid + CoA + NAD+ <=> (S)-2-Methylbutanoyl-CoA + CO2 + NADH + H+ (R03171, EC 1.2.1.25). Catalysed by dihydrolipoyl dehydrogenase: pdhD.
- 4-Methyl-2-oxopentanoate => 3-Methylbutanoyl-CoA. 4-Methyl-2-oxopentanoate + CoA + NAD+ <=> 3-Methylbutanoyl-CoA + CO2 + NADH + H+ (R01651, EC 1.2.1.25). Catalysed by dihydrolipoyl dehydrogenase: pdhD.

## Modules complete in this genome
- Pyruvate oxidation, pyruvate => acetyl-CoA (M00307)
